One subsystem of Shewanella_baltica_A7_bc53__testmultiplegenomes_RAST_fbamodel_SEED_model (TheMEMOLab/SalmonMicrobialGenomeAtlas_SMGA), a genome-scale metabolic model of Shewanella baltica: 4 reactions and 6 genes.
The model file names no subsystems; reactions are grouped by the subsystem or pathway that their identifiers have in BiGG, VMH, KEGG or MetaCyc, so a group may be only a fragment of its pathway.

- NAD + CoA + 3-Oxopropanoate ⇌ NADH + CO2 + Acetyl-CoA in the cytosol_0. 3 Oxopropanoate NAD plus oxidoreductase decarboxylating CoA acetylating (EC 1.2.1.18, 1.2.1.27), encoded by Shewanella_baltica_A7_bc53__testmultiplegenomes.RAST.CDS.3218.
- L-Alanine + 3-Oxopropanoate ⇌ Pyruvate + beta-Alanine in the cytosol_0. L-Alanine:3-oxopropanoate aminotransferase (EC 2.6.1.18), encoded by Shewanella_baltica_A7_bc53__testmultiplegenomes.RAST.CDS.3623.
- NADH + 2 H+ + beta-Alanine ⇌ H2O + NAD + 3-Aminopropanal in the cytosol_0. 3 aminopropanal NAD plus oxidoreductase (EC 1.2.1.-, 1.2.1.19, 1.2.1.3), encoded by Shewanella_baltica_A7_bc53__testmultiplegenomes.RAST.CDS.3783 or Shewanella_baltica_A7_bc53__testmultiplegenomes.RAST.CDS.276.
- ATP + beta-Alanine + Pantoate → PPi + AMP + 2 H+ + PAN in the cytosol_0. Pantoate beta alanine ligase AMP forming (EC 6.3.2.1), encoded by Shewanella_baltica_A7_bc53__testmultiplegenomes.RAST.CDS.3973 or Shewanella_baltica_A7_bc53__testmultiplegenomes.RAST.CDS.3974.

Genes: Shewanella_baltica_A7_bc53__testmultiplegenomes.RAST.CDS.3218, Shewanella_baltica_A7_bc53__testmultiplegenomes.RAST.CDS.3623, Shewanella_baltica_A7_bc53__testmultiplegenomes.RAST.CDS.3783, Shewanella_baltica_A7_bc53__testmultiplegenomes.RAST.CDS.276, Shewanella_baltica_A7_bc53__testmultiplegenomes.RAST.CDS.3973, Shewanella_baltica_A7_bc53__testmultiplegenomes.RAST.CDS.3974

Subsystem: beta-Alanine metabolism